lipid IVA biosynthesis in an organism or community that the file does not name
Subsystem of 378_genome (pavan-kumar-s/community_modelling), a genome-scale metabolic model of an organism or community that the file does not name. It holds 6 reactions and 5 genes.

1. (R)-3-Hydroxytetradecanoly-[acyl-carrier-protein]:UDP-N-acetyl-glucosamine 3-O-(3-hydroxytetradecanoyl)transferase (rxn06729_c0), EC 2.3.1.129
   UDP-N-acetylglucosamine + HMA -> UDP-3-O-(beta-hydroxymyristoyl)-N-acetylglucosamine + ACP  (cytosol)
   Genes: NODE_1_2239317_2240087

2. UDP-3-O-[(3R)-3-hydroxymyristoyl]-N-acetylglucosamine amidohydrolase (rxn03146_c0), EC 3.5.1.108
   H2O + UDP-3-O-(beta-hydroxymyristoyl)-N-acetylglucosamine <-> Acetate + UDP-3-O-(beta-hydroxymyristoyl)-D-glucosamine  (cytosol)
   Genes: NODE_1_2237914_2239296

3. (3R)-3-hydroxymyristoyl-[acyl-carrier protein]:UDP-3-O-[(3R)-3-hydroxymyristoyl]-alpha-D-glucosamine N-acetyltransferase (rxn06723_c0), EC 2.3.1.191
   UDP-3-O-(beta-hydroxymyristoyl)-D-glucosamine + HMA -> H+ + UDP-2,3-bis(3-hydroxytetradecanoyl)glucosamine + ACP  (cytosol)
   Genes: NODE_1_2236864_2237895

4. UDP-2,3-bis[(3R)-3-hydroxymyristoyl]-alpha-D-glucosamine 2,3-bis[(3R)-3-hydroxymyristoyl]-beta-D-glucosaminyl 1-phosphate phosphohydrolase (rxn03130_c0), EC 3.6.1.54
   H2O + UDP-2,3-bis(3-hydroxytetradecanoyl)glucosamine -> 2 H+ + UMP + Lipid X  (cytosol)

5. UDP-2,3-bis(3-hydroxytetradecanoyl)glucosamine:2,3-bis-(3-hydroxytetradecanoyl)-alpha-D-glucosaminyl-1-phosphate 2,3-bis(3-hydroxytetradecanoyl)-glucosaminyltransferase (rxn03159_c0), EC 2.4.1.182
   UDP-2,3-bis(3-hydroxytetradecanoyl)glucosamine + Lipid X <-> UDP + Lipid A disaccharide  (cytosol)
   Genes: NODE_2_276806_277927

6. ATP:2,3,2',3'-tetrakis(3-hydroxytetradecanoyl)-D-glucosaminyl-beta-D-1,6-glucosaminyl-alpha-phosphate 4-O'-phosphotransferase (rxn03181_c0), EC 2.7.1.130
   ATP + Lipid A disaccharide -> H+ + ADP + Lipid IV(A)  (cytosol)
   Genes: NODE_3_111381_112487